Glycerolipid metabolism in an organism or community that the file does not name
Subsystem of P2_A3 (Mvgnu/glyclact), a genome-scale metabolic model of an organism or community that the file does not name. It holds 3 reactions and 7 genes.
The model file names no subsystems; reactions are grouped by the subsystem or pathway that their identifiers have in BiGG, VMH, KEGG or MetaCyc, so a group may be only a fragment of its pathway.

1. Alcohol dehydrogenase  glycerol  NADP (ALCD19y), EC 1.1.1.2, 1.1.1.21, 1.1.1.372, 1.1.1.72
   D-Glyceraldehyde + H+ + NADPH ⇌ Glycerol + NADP+  (cytosol)
   Genes: JCDJINHA_02285 or JCDJINHA_02520 or JCDJINHA_03736

2. Dihydroxyacetone kinase (DHAK), EC 2.7.1.29
   ATP + Dihydroxyacetone → ADP + Dihydroxyacetone phosphate + H+  (cytosol)
   Genes: JCDJINHA_01400 or JCDJINHA_04030

3. D-Glyceraldehyde dehydrogenase (GLYALDDr), EC 1.2.1.3
   D-Glyceraldehyde + H2O + NAD+ → (R)-Glycerate + 2 H+ + NADH  (cytosol)
   Genes: JCDJINHA_01570 or JCDJINHA_02896